One subsystem of AGORA2 Corynebacterium ulcerans 809, a genome-scale metabolic model of Corynebacterium ulcerans 809, version 2.01: 14 reactions and 14 genes.

1. ATP phosphoribosyltransferase, EC 2.4.2.17
   ATP + 5-Phospho-alpha-D-ribose 1-diphosphate => Diphosphate + 1-(5-Phosphoribosyl)-ATP  (cytosol)
   Genes: 945711.3.1151_1.peg

2. phosphoribosyl-ATP pyrophosphatase, EC 3.6.1.31
   Water + 1-(5-Phosphoribosyl)-ATP => proton + Diphosphate + 1-(5-Phosphoribosyl)-AMP  (cytosol)
   Genes: 945711.3.1152_4.peg

3. phosphoribosyl-AMP cyclohydrolase, EC 3.5.4.19
   Water + 1-(5-Phosphoribosyl)-AMP => 1-(5-Phosphoribosyl)-5-[(5-phosphoribosylamino)methylideneamino]imidazole-4-carboxamide  (cytosol)
   Genes: 945711.3.1515_5.peg

4. 1-(5-phosphoribosyl)-5-[(5-phosphoribosylamino)methylideneamino)imidazole-4-carboxamide isomerase, EC 5.3.1.16
   1-(5-Phosphoribosyl)-5-[(5-phosphoribosylamino)methylideneamino]imidazole-4-carboxamide <=> 5-[(5-phospho-1-deoxyribulos-1-ylamino)methylideneamino]-1-(5-phosphoribosyl)imidazole-4-carboxamide  (cytosol)
   Genes: 945711.3.1518_6.peg

5. Imidazole-glycerol-3-phosphate synthase, EC 2.4.2.-
   L-glutamine + 5-[(5-phospho-1-deoxyribulos-1-ylamino)methylideneamino]-1-(5-phosphoribosyl)imidazole-4-carboxamide => 5-Amino-1-(5-Phospho-D-ribosyl)imidazole-4-carboxamide + D-erythro-1-(Imidazol-4-yl)glycerol 3-phosphate + L-glutamate + proton  (cytosol)
   Genes: 945711.3.1519_7.peg

6. imidazoleglycerol-phosphate dehydratase, EC 4.2.1.19
   D-erythro-1-(Imidazol-4-yl)glycerol 3-phosphate => Water + 3-(Imidazol-4-yl)-2-oxopropyl phosphate  (cytosol)
   Genes: 945711.3.1522_8.peg

7. Histidinol-phosphate aminotransferase (EC 2.6.1.9)
   2-Oxoglutarate + L-Histidinol phosphate <=> L-glutamate + 3-(Imidazol-4-yl)-2-oxopropyl phosphate  (cytosol)
   Genes: 945711.3.1523_9.peg

8. formimidoylglutamase, EC 3.5.3.8
   N-Formimidoyl-L-glutamate + Water + proton => Formamide + L-glutamate  (cytosol)
   Genes: g.3796.peg.1979

9. histidinol-phosphatase, EC 3.1.3.15
   Water + L-Histidinol phosphate => L-Histidinol + hydrogenphosphate  (cytosol)
   Genes: 945711.3.1517_12.peg or 945711.3.640_12.peg

10. histidinol dehydrogenase, EC 1.1.1.23
   Water + L-Histidinol + 2 Nicotinamide adenine dinucleotide => 3 proton + L-histidine + 2 Nicotinamide adenine dinucleotide - reduced  (cytosol)
   Genes: 945711.3.1524_15.peg

11. Histidine Decarboxylase, EC 4.1.1.22, 4.1.1.28
   proton + L-histidine => Carbon dioxide + Histamine  (cytosol)
   Genes: g.3796.peg.217

12. L-histidinol:NAD+ oxidoreductase
   L-Histidinol + Nicotinamide adenine dinucleotide <=> proton + L-Histidinal + Nicotinamide adenine dinucleotide - reduced  (cytosol)
   Genes: g.3796.peg.660 or g.3796.peg.660

13. L-histidinal:NAD+ oxidoreductase
   Water + L-Histidinal + Nicotinamide adenine dinucleotide => 2 proton + L-histidine + Nicotinamide adenine dinucleotide - reduced  (cytosol)
   Genes: g.3796.peg.660 or g.3796.peg.660

14. Imidazole Acetaldeyde Dehydrogenase, EC 1.2.1.3
   Water + imidazole-4-acetaldehyde + Nicotinamide adenine dinucleotide => 2 proton + imidazol-4-ylacetate + Nicotinamide adenine dinucleotide - reduced  (cytosol)
   Genes: g.3796.peg.1234

Subsystem: Histidine metabolism